BiGGr 562_51573: Anaplerotic Reactions
Organism: Escherichia coli (genome 562.51573)
7 reactions and 9 genes.
The model file names no subsystems; reactions are grouped by the subsystem or pathway that their identifiers have in BiGG, VMH, KEGG or MetaCyc, so a group may be only a fragment of its pathway.

1. Isocitrate lyase, EC 4.1.3.1
   isocitrate(3-) => glyoxylate + succinate(2-)  (cytosol)
   Genes: JMAGHBGH_03487

2. malate synthase, EC 2.3.3.9
   acetyl-CoA(4-) + glyoxylate + water => coenzyme A(4-) + hydron + (S)-malate(2-)  (cytosol)
   Genes: JMAGHBGH_03486 or JMAGHBGH_01509

3. malic enzyme (NAD), EC 1.1.1.38, 1.1.1.39
   (S)-malate(2-) + NAD(1-) => carbon dioxide + NADH(2-) + pyruvate  (cytosol)
   Genes: JMAGHBGH_03193

4. malic enzyme (NADP), EC 1.1.1.40
   (S)-malate(2-) + NADP(3-) => carbon dioxide + NADPH(4-) + pyruvate  (cytosol)
   Genes: JMAGHBGH_03047

5. inorganic triphosphatase, EC 3.6.1.25
   water + triphosphate(4-) => hydron + hydrogenphosphate + diphosphate(3-)  (cytosol)
   Genes: JMAGHBGH_03076 or JMAGHBGH_04176

6. phosphoenolpyruvate carboxykinase, EC 4.1.1.49
   ATP(4-) + oxaloacetate(2-) => ADP(3-) + carbon dioxide + phosphonatoenolpyruvate  (cytosol)
   Genes: JMAGHBGH_01026

7. phosphoenolpyruvate carboxylase, EC 4.1.1.31
   carbon dioxide + water + phosphonatoenolpyruvate => hydron + oxaloacetate(2-) + hydrogenphosphate  (cytosol)
   Genes: JMAGHBGH_00210